Cardiolipin Biosynthesis CL(i-14:0/i-14:0/i-21:0/a-17:0) (SMP0062564, PW063516)

Organism: Homo sapiens
Category: Disease

Description
Cardiolipin (CL) is an important component of the inner mitochondrial membrane where it constitutes about 20% of the total lipid composition. It is essential for the optimal function of numerous enzymes that are involved in mitochondrial energy metabolism. (Wikipedia) Cardiolipin biosynthesis occurs mainly in the mitochondria, but there also exists an alternative synthesis route for CDP-diacylglycerol that takes place in the endoplasmic reticulum. This second route may supplement this pathway. All membrane-localized enzymes are coloured dark green in the image. First, dihydroxyacetone phosphate (or glycerone phosphate) from glycolysis is used by the cytosolic enzyme glycerol-3-phosphate dehydrogenase [NAD(+)] to synthesize sn-glycerol 3-phosphate. Second, the mitochondrial outer membrane enzyme glycerol-3-phosphate acyltransferase esterifies an acyl-group to the sn-1 position of sn-glycerol 3-phosphate to form 1-acyl-sn-glycerol 3-phosphate (lysophosphatidic acid or LPA). Third, the enzyme 1-acyl-sn-glycerol-3-phosphate acyltransferase converts LPA into phosphatidic acid (PA or 1,2-diacyl-sn-glycerol 3-phosphate) by esterifying an acyl-group to the sn-2 position of the glycerol backbone. PA is then transferred to the inner mitochondrial membrane to continue cardiolipin synthesis. Fourth, magnesium-dependent phosphatidate cytidylyltransferase catalyzes the conversion of PA into CDP-diacylglycerol. Fifth, CDP-diacylglycerol--glycerol-3-phosphate 3-phosphatidyltransferase synthesizes phosphatidylglycerophosphate (PGP). Sixth, phosphatidylglycerophosphatase and protein-tyrosine phosphatase dephosphorylates PGP to form phosphatidylglycerol (PG). Last, cardiolipin synthase catalyzes the synthesis of cardiolipin by transferring a phosphatidyl group from a second CDP-diacylglycerol to PG. It requires a divalent metal cation cofactor. Newly synthesized cardiolipins undergo remodeling, a process carried out by the enzyme tafazzin. A mutated tafazzin gene disrupts this post-synthetic remodeling and causes Barth syndrome (BTHS), an X-linked human disease (PMID: 16973164). BTHS patients seem to lack acyl specificity and consequently, many potential cardiolipin species can exist (PMID: 16226238).

Steps
1. NADH + Dihydroxyacetone phosphate + Hydrogen Ion => NAD + Glycerol 3-phosphate; enzyme: Glycerol-3-phosphate dehydrogenase [NAD(+)], cytoplasmic (GPD1)
2. Isotetradecanoyl-CoA + Glycerol 3-phosphate => Coenzyme A + LPA(i-14:0/0:0); enzyme: Glycerol-3-phosphate acyltransferase 1, mitochondrial (GPAM)
3. LPA(i-14:0/0:0) + Isotetradecanoyl-CoA => Coenzyme A + PA(i-14:0/i-14:0); enzyme: 1-acyl-sn-glycerol-3-phosphate acyltransferase epsilon (AGPAT5)
4. PA(i-14:0/i-14:0) + Cytidine triphosphate => CDP-DG(i-14:0/i-14:0) + Pyrophosphate; enzyme: Phosphatidate cytidylyltransferase 2 (CDS2); EC 2.7.7.41
5. CDP-DG(i-14:0/i-14:0) + Glycerol 3-phosphate => Cytidine monophosphate + PGP(i-14:0/i-14:0); enzyme: CDP-diacylglycerol--glycerol-3-phosphate 3-phosphatidyltransferase, mitochondrial (PGS1); EC 2.7.8.5
6. PGP(i-14:0/i-14:0) + Water => PG(i-14:0/i-14:0) + Phosphate; enzyme: Phosphatidylglycerophosphatase and protein-tyrosine phosphatase 1 (PTPMT1)
7. CDP-DG(i-21:0/a-17:0) + PG(i-14:0/i-14:0) => Cytidine monophosphate + CL(i-14:0/i-14:0/i-21:0/a-17:0); enzyme: Cardiolipin synthase (CRLS1)

Linked pathways
Glycolysis via Dihydroxyacetone phosphate

Proteins
Phosphatidate cytidylyltransferase 2 (CDS2, O95674); Cardiolipin synthase (CRLS1, Q9UJA2); CDP-diacylglycerol--glycerol-3-phosphate 3-phosphatidyltransferase, mitochondrial (PGS1, Q32NB8); Glycerol-3-phosphate acyltransferase 1, mitochondrial (GPAM, Q9HCL2); Glycerol-3-phosphate dehydrogenase [NAD(+)], cytoplasmic (GPD1, P21695); Phosphatidylglycerophosphatase and protein-tyrosine phosphatase 1 (PTPMT1, Q8WUK0); 1-acyl-sn-glycerol-3-phosphate acyltransferase epsilon (AGPAT5, Q9NUQ2)

Metabolites
CDP-DG(i-14:0/i-14:0); CDP-DG(i-21:0/a-17:0); CL(i-14:0/i-14:0/i-21:0/a-17:0); Coenzyme A; Cytidine monophosphate; Cytidine triphosphate; Dihydroxyacetone phosphate; Glycerol 3-phosphate; Hydrogen Ion; Isotetradecanoyl-CoA; LPA(i-14:0/0:0); NAD; NADH; PA(i-14:0/i-14:0); PG(i-14:0/i-14:0); PGP(i-14:0/i-14:0); Phosphate; Pyrophosphate; Water

References
PMID 16678169, PMID 21173190, PMID 22409430, PMID 18238778, PMID 16460752, PMID 24549054, PMID 7772607, PMID 14702039, PMID 17974005